Fatty Acid Degradation in an organism or community that the file does not name
Subsystem of P3_A11 (Mvgnu/glyclact), a genome-scale metabolic model of an organism or community that the file does not name. It holds 4 reactions and 2 genes.
The model file names no subsystems; reactions are grouped by the subsystem or pathway that their identifiers have in BiGG, VMH, KEGG or MetaCyc, so a group may be only a fragment of its pathway.

reaction | equation | compartment | EC | gene rule | PMID
ACOAD2: Acyl-CoA dehydrogenase (hexanoyl-CoA) | H+ + Trans-Hex-2-enoyl-CoA + NADH <-> Hexanoyl-CoA (n-C6:0CoA) + NAD+ | cytosol | 1.3.1.44 | BMIGEFGA_03008 | -
ACOAD3: Acyl-CoA dehydrogenase (octanoyl-CoA) | NAD+ + Octanoyl-CoA (n-C8:0CoA) <-> H+ + NADH + Trans-Oct-2-enoyl-CoA | cytosol | 1.3.99.3 | BMIGEFGA_03008 | -
ACOAD6: Acyl-CoA dehydrogenase (tetradecanoyl-CoA) | NAD+ + Tetradecanoyl-CoA (n-C14:0CoA) <-> H+ + NADH + Trans-Tetradec-2-enoyl-CoA | cytosol | 1.3.99.3 | BMIGEFGA_03008 | -
HBCH | (S)-3-Hydroxybutanoyl-CoA + 4 H+ -> Crotonyl-CoA + H2O | cytosol | - | BMIGEFGA_02174 | -